Organism: Bos taurus
Category: Metabolic

## Summary
A triglyceride (TG, triacylglycerol, TAG, or triacylglyceride) is an ester derived from glycerol and three fatty acids. Triglycerides are the main constituents of body fat in humans and other animals, as well as vegetable fat. They are also present in the blood to enable the bidirectional transference of adipose fat and blood glucose from the liver, and are a major component of human skin oils (Wikipedia). De novo biosynthesis of triglycerides is also known as the phosphatidic acid pathway, and it is mainly associated with the liver and adipose tissue. All membrane-localized enzymes are coloured dark green in the image. First, dihydroxyacetone phosphate (or glycerone phosphate) from glycolysis is used by the cytosolic enzyme glycerol-3-phosphate dehydrogenase [NAD(+)] to synthesize sn-glycerol 3-phosphate. Second, the mitochondrial outer membrane enzyme glycerol-3-phosphate acyltransferase esterifies an acyl-group to the sn-1 position of sn-glycerol 3-phosphate to form 1-acyl-sn-glycerol 3-phosphate (lysophosphatidic acid or LPA). The next three steps are localized to the endoplasmic reticulum membrane. The enzyme 1-acyl-sn-glycerol-3-phosphate acyltransferase converts LPA into phosphatidic acid (1,2-diacyl-sn-glycerol 3-phosphate) by esterifying an acyl-group to the sn-2 position of the glycerol backbone. Next, magnesium-dependent phosphatidate phosphatase catalyzes the conversion of phosphatidic acid into diacylglycerol. Last, the enzyme diacylglycerol O-acyltransferase synthesizes triacylglycerol from diacylglycerol and a fatty acyl-CoA.

## Reactions and transport
1. NADH + Dihydroxyacetone phosphate + Hydrogen Ion => NAD + Glycerol 3-phosphate; enzyme: Glycerol-3-phosphate dehydrogenase [NAD(+)], cytoplasmic (GPD1)
2. Eicosanoyl-CoA + Glycerol 3-phosphate => Coenzyme A + LPA(20:0/0:0); enzyme: Dihydroxyacetone phosphate acyltransferase (GNPAT)
3. Transport: LPA(20:0/0:0) [Mitochondrial Outer Membrane] => LPA(20:0/0:0) [Endoplasmic Reticulum Membrane]
4. LPA(20:0/0:0) + Eicosatetraenoyl-CoA => Coenzyme A + PA(20:0/20:4(8Z,11Z,14Z,17Z)); enzyme: 1-acyl-sn-glycerol-3-phosphate acyltransferase alpha (AGPAT1)
5. PA(20:0/20:4(8Z,11Z,14Z,17Z)) + Water => DG(20:0/20:4(8Z,11Z,14Z,17Z)/0:0) + Phosphate; enzyme: Lipin 1 (LPIN1)
6. DG(20:0/20:4(8Z,11Z,14Z,17Z)/0:0) + Erucoyl-CoA => TG(20:0/20:4(8Z,11Z,14Z,17Z)/22:1(13Z)) + Coenzyme A; enzyme: Diacylglycerol O-acyltransferase 1 (DGAT1)

## Linked pathways
Glycolysis via Dihydroxyacetone phosphate

## Proteins
Glycerol-3-phosphate dehydrogenase [NAD(+)], cytoplasmic (GPD1, Q5EA88); Dihydroxyacetone phosphate acyltransferase (GNPAT, A4IF87); Lipin 1 (LPIN1, E1BPE8); Diacylglycerol O-acyltransferase 1 (DGAT1, Q8MK44); 1-acyl-sn-glycerol-3-phosphate acyltransferase alpha (AGPAT1, Q95JH2)

## Metabolites
Coenzyme A; DG(20:0/20:4(8Z,11Z,14Z,17Z)/0:0); Dihydroxyacetone phosphate; Eicosanoyl-CoA; Eicosatetraenoyl-CoA; Erucoyl-CoA; Glycerol 3-phosphate; Hydrogen Ion; LPA(20:0/0:0); NAD; NADH; PA(20:0/20:4(8Z,11Z,14Z,17Z)); Phosphate; TG(20:0/20:4(8Z,11Z,14Z,17Z)/22:1(13Z)); Water

Pathway: De Novo Triacylglycerol Biosynthesis TG(20:0/20:4(8Z,11Z,14Z,17Z)/22:1(13Z)) (SMP0076272, PW077288)